One subsystem of AGORA 1.03 Neisseria mucosa ATCC 25996, a genome-scale metabolic model of Neisseria mucosa ATCC 25996: 3 reactions and 4 genes.

1. Superoxide Dismutase, EC 1.15.1.1
   2 H+ + 2 superoxide -> Hydrogen peroxide + O2  (cytosol)
   Genes: g.2185.peg.2647 or g.2185.peg.2064

2. hydrogen peroxide reductase (thioredoxin), EC 1.11.1.15, 1.11.1.16
   Hydrogen peroxide + Reduced thioredoxin -> 2 H2O + Oxidized thioredoxin  (cytosol)
   Genes: g.2185.peg.2353

3. Hydrogen-Peroxide:Hydrogen-Peroxide Oxidoreductase Ec:1.11.1.6
   2 Hydrogen peroxide -> 2 H2O + O2  (cytosol)
   Genes: g.2185.peg.1834 or g.2185.peg.1834

Genes: g.2185.peg.2647, g.2185.peg.2064, g.2185.peg.2353, g.2185.peg.1834

Subsystem: ROS detoxification